H. sapiens Recon 1 (pascalaldo/bigg_models_data): Cholesterol Metabolism
Organism: Homo sapiens
43 reactions and 27 genes.

reaction | equation | compartment | EC | gene rule | PMID
ACACT1: acetyl-CoA C-acetyltransferase | 2 Acetyl-CoA → Acetoacetyl-CoA + CoA | cytosol | 2.3.1.9 | KRT17 | -
HMGCOASi: Hydroxymethylglutaryl CoA synthase (ir) | Acetoacetyl-CoA + Acetyl-CoA + H2O → CoA + H+ + Hydroxymethylglutaryl-CoA | cytosol | 4.1.3.5 | (HMGCS1) or (HMGCS1) | -
DMATT: dimethylallyltranstransferase | Dimethylallyl diphosphate + Isopentenyl diphosphate → Geranyl diphosphate + Diphosphate | cytosol | 2.5.1.1 | GGPS1 | -
GRTT: geranyltranstransferase | Geranyl diphosphate + Isopentenyl diphosphate → Farnesyl diphosphate + Diphosphate | cytosol | 2.5.1.10 | GGPS1 | -
FRTT: farnesyltranstransferase | Farnesyl diphosphate + Isopentenyl diphosphate → Geranylgeranyl diphosphate + Diphosphate | cytosol | 2.5.1.29 | GGPS1 | -
HMGCOARr: Hydroxymethylglutaryl CoA reductase (ir) | 2 H+ + Hydroxymethylglutaryl-CoA + 2 NADPH → CoA + (R)-Mevalonate + 2 NADP+ | endoplasmicReticulum | 1.1.1.34 | HMGCR | 2991281
HMGCOARx: Hydroxymethylglutaryl CoA reductase (ir) | 2 H+ + Hydroxymethylglutaryl-CoA + 2 NADPH → CoA + (R)-Mevalonate + 2 NADP+ | peroxisome | 1.1.1.34 | HMGCR | -
MEVK1x: mevalonate kinase (atp) | ATP + (R)-Mevalonate → (R)-5-Phosphomevalonate + ADP + H+ | peroxisome | 2.7.1.36 | MVK | -
PMEVKx: phosphomevalonate kinase | (R)-5-Phosphomevalonate + ATP → (R)-5-Diphosphomevalonate + ADP | peroxisome | 2.7.4.2 | PMVK | -
DPMVDx: diphosphomevalonate decarboxylase | (R)-5-Diphosphomevalonate + ATP → ADP + CO2 + Isopentenyl diphosphate + Phosphate | peroxisome | 4.1.1.33 | MVD | -
DMATTx: dimethylallyltranstransferase | Dimethylallyl diphosphate + Isopentenyl diphosphate → Geranyl diphosphate + Diphosphate | peroxisome | 2.5.1.1 | FDPS | -
GRTTx: geranyltranstransferase | Geranyl diphosphate + Isopentenyl diphosphate → Farnesyl diphosphate + Diphosphate | peroxisome | 2.5.1.10 | FDPS | -
IPDDIx: isopentenyl-diphosphate D-isomerase | Isopentenyl diphosphate ⇌ Dimethylallyl diphosphate | peroxisome | 5.3.3.2 | (IDI1) or (IDI2) | -
HMGLx: hydroxymethylglutaryl-CoA lyase | Hydroxymethylglutaryl-CoA → Acetoacetate + Acetyl-CoA | peroxisome | 4.1.3.4 | HMGCL | -
ACACT1x: acetyl-CoA C-acetyltransferase, mitochondrial | 2 Acetyl-CoA → Acetoacetyl-CoA + CoA | peroxisome | 2.3.1.9 | KRT17 | -
LNS14DM: cytochrome P450 lanosterol 14-alpha-demethylase (NADP) | 2 H+ + Lanosterol + 3 NADPH + 3 O2 → 4,4-dimethylcholesta-8,14,24-trienol + Formate + 4 H2O + 3 NADP+ | cytosol | 1.14.14.1 | CYP4F8 | 10405341
P450SCC1m: cholesterol monooxygenase | Cholesterol + H+ + NADPH + O2 ⇌ 20alpha-hydroxy cholesterol + H2O + NADP+ | mitochondria | 1.14.15.6 | - | -
SOAT11: sterol O-acyltransferase (acyl-Coenzyme A: cholesterol acyltransferase) 1 | R group 1 Coenzyme A homo sapiens + Cholesterol → CoA + cholesterol ester | cytosol | - | SOAT1 | 8407899, 15850387
SOAT12: sterol O-acyltransferase (acyl-Coenzyme A: cholesterol acyltransferase) 1 | R group 2 Coenzyme A homo sapiens + Cholesterol → CoA + cholesterol ester | cytosol | - | SOAT1 | 8407899, 15850387
SQLSr: Squalene synthase | 2 Farnesyl diphosphate + H+ + NADPH → NADP+ + 2 Diphosphate + Squalene | endoplasmicReticulum | 2.5.1.21 | FDFT1 | -
SQLEr: Squalene epoxidase, endoplasmic reticular (NADP) | H+ + NADPH + O2 + Squalene → (S)-Squalene-2,3-epoxide + H2O + NADP+ | endoplasmicReticulum | 1.14.99.7 | SQLE | -
LNSTLSr: lanosterol synthase | (S)-Squalene-2,3-epoxide → Lanosterol | endoplasmicReticulum | 5.4.99.7 | LSS | -
LNS14DMr: cytochrome P450 lanosterol 14-alpha-demethylase | 2 H+ + Lanosterol + 3 NADPH + 3 O2 → 4,4-dimethylcholesta-8,14,24-trienol + Formate + 4 H2O + 3 NADP+ | endoplasmicReticulum | 1.14.14.1 | CYP51A1 | -
C14STRr: C-14 sterol reductase | 4,4-dimethylcholesta-8,14,24-trienol + H+ + NADPH → 4,4-dimethylzymosterol + NADP+ | endoplasmicReticulum | 1.3.1.70 | TM7SF2 | -
C4STMO1r: C-4 sterol methyl oxidase (4,4-dimethylzymosterol) | 4,4-dimethylzymosterol + 3 H+ + 3 NADPH + 3 O2 → 4-Methylzymosterol intermediate 1 + 4 H2O + 3 NADP+ | endoplasmicReticulum | - | MSMO1 | -
C3STDH1Pr: C-3 sterol dehydrogenase (4-methylzymosterol) | 4-Methylzymosterol intermediate 1 + NADP+ → 4-Methylzymosterol intermediate 2 + CO2 + H+ + NADPH | endoplasmicReticulum | 5.3.3.1 | NSDHL | -
C4STMO2Pr: C-4 methyl sterol oxidase | 4-Methylzymosterol intermediate 2 + NADP+ + O2 → CO2 + H+ + NADPH + zymosterol intermediate 2 | endoplasmicReticulum | - | NSDHL | -
C3STKR2r: C-3 sterol keto reductase (zymosterol) | H+ + NADPH + zymosterol intermediate 2 → NADP+ + zymosterol | endoplasmicReticulum | - | HSD17B4 | -
DHCR241r: _24-dehydrocholesterol reductase [Precursor] | FADH2 + zymosterol → FAD + Zymostenol | endoplasmicReticulum | - | DHCR24 | -
EBP2r: _3-beta-hydroxysteroid-delta(8),delta(7)-isomerase | Zymostenol → 5alpha-Cholest-7-en-3beta-ol | endoplasmicReticulum | 5.3.3.5 | EBP | -
LSTO2r: Lathosterol oxidase | H+ + 5alpha-Cholest-7-en-3beta-ol + NADPH + O2 → 7-Dehydrocholesterol + 2 H2O + NADP+ | endoplasmicReticulum | 1.3.3.2 | SC5D | -
DHCR72r: _7-dehydrocholesterol reductase | 7-Dehydrocholesterol + H+ + NADPH → Cholesterol + NADP+ | endoplasmicReticulum | 1.3.1.21 | DHCR7 | 15670717
SOAT11r: sterol O-acyltransferase (acyl-Coenzyme A: cholesterol acyltransferase) 1 | R group 1 Coenzyme A homo sapiens + Cholesterol → CoA + cholesterol ester | endoplasmicReticulum | - | SOAT1 | 8407899, 15850387
SOAT12r: sterol O-acyltransferase (acyl-Coenzyme A: cholesterol acyltransferase) 1 | R group 2 Coenzyme A homo sapiens + Cholesterol → CoA + cholesterol ester | endoplasmicReticulum | - | SOAT1 | 8407899, 15850387
EBP1r: _3-beta-hydroxysteroid-delta(8),delta(7)-isomerase | zymosterol → Cholesta-7,24-dien-3beta-ol | endoplasmicReticulum | 5.3.3.5 | EBP | -
DHCR242r: _24-dehydrocholesterol reductase [Precursor] | Cholesta-7,24-dien-3beta-ol + FADH2 → FAD + 5alpha-Cholest-7-en-3beta-ol | endoplasmicReticulum | - | DHCR24 | -
LSTO1r: Lathosterol oxidase | Cholesta-7,24-dien-3beta-ol + H+ + NADPH + O2 → 7-Dehydrodesmosterol + 2 H2O + NADP+ | endoplasmicReticulum | 1.3.3.2 | SC5D | -
DHCR71r: _7-dehydrocholesterol reductase | 7-Dehydrodesmosterol + H+ + NADPH → Desmosterol + NADP+ | endoplasmicReticulum | 1.3.1.21 | DHCR7 | -
DHCR243r: _24-dehydrocholesterol reductase [Precursor] | Desmosterol + FADH2 → Cholesterol + FAD | endoplasmicReticulum | - | DHCR24 | -
C4STMO2r: C-4 methyl sterol oxidase | 4-Methylzymosterol intermediate 2 + NAD+ + O2 → CO2 + H+ + NADH + zymosterol intermediate 2 | endoplasmicReticulum | - | (MSMO1) or (NSDHL) | -
C3STDH1r: C-3 sterol dehydrogenase (4-methylzymosterol) | 4-Methylzymosterol intermediate 1 + NAD+ → 4-Methylzymosterol intermediate 2 + CO2 + H+ + NADH | endoplasmicReticulum | 5.3.3.1 | NSDHL | -
HMGCOASim: Hydroxymethylglutaryl CoA synthase (ir) | Acetoacetyl-CoA + Acetyl-CoA + H2O → CoA + H+ + Hydroxymethylglutaryl-CoA | mitochondria | 4.1.3.5 | HMGCS2 | 7893153
HMGLm: hydroxymethylglutaryl-CoA lyase | Hydroxymethylglutaryl-CoA → Acetoacetate + Acetyl-CoA | mitochondria | 4.1.3.4 | (HMGCL) or (HMGCLL1) | -

Genes: KRT17, TM7SF2, NSDHL, HSD17B4, MSMO1, DHCR24, DHCR7, GGPS1, FDPS, MVD, EBP, HMGCR, HMGCS1, HMGCS2, HMGCL, HMGCLL1, IDI1, IDI2, CYP4F8, CYP51A1, LSS, SC5D, MVK, PMVK, SOAT1, SQLE, FDFT1